Arginine and proline metabolism in an organism or community that the file does not name
Subsystem of LF_bin_7_pep (JianfengLiu1/Biohydrogen_GEMs_iMeta), a genome-scale metabolic model of an organism or community that the file does not name. It holds 8 reactions and 5 genes.
The model file names no subsystems; reactions are grouped by the subsystem or pathway that their identifiers have in BiGG, VMH, KEGG or MetaCyc, so a group may be only a fragment of its pathway.

1. Adenosylmethionine decarboxylase, EC 4.1.1.50
   S-Adenosyl-L-methionine + H+ -> S-Adenosylmethioninamine + CO2  (cytosol)
   Genes: LF_bin_7_GM000607

2. Spermidine synthase, EC 2.5.1.16
   S-Adenosylmethioninamine + Putrescine -> 5-Methylthioadenosine + H+ + Spermidine  (cytosol)
   Genes: LF_bin_7_GM000606

3. Methylthioadenosine nucleosidase, EC 3.2.2.16, 3.2.2.9
   5-Methylthioadenosine + H2O -> 5-Methylthio-D-ribose + Adenine  (cytosol)

4. 5-methylthioribose kinase, EC 2.7.1.100
   5-Methylthio-D-ribose + ATP -> 5-Methylthio-5-deoxy-D-ribose 1-phosphate + ADP + H+  (cytosol)

5. 5-methylthioribose-1-phosphate isomerase, EC 5.3.1.23
   5-Methylthio-5-deoxy-D-ribose 1-phosphate <-> 5-Methylthio-5-deoxy-D-ribulose 1-phosphate  (cytosol)
   Genes: LF_bin_7_GM000696

6. Arginine deiminase, EC 3.5.3.6
   L-Arginine + H2O -> L-Citrulline + Ammonium  (cytosol)

7. Ornithine carbamoyltransferase, EC 2.1.3.3
   Carbamoyl phosphate + Ornithine <-> L-Citrulline + H+ + Phosphate  (cytosol)
   Genes: LF_bin_7_GM000305

8. Ornithine Decarboxylase, EC 4.1.1.17
   H+ + Ornithine -> CO2 + Putrescine  (cytosol)
   Genes: LF_bin_7_GM000669